One subsystem of Phenylobacterium-zucineum (paromita98/RECONSTRUCTION-OF-GENOME-SCALE-METABOLIC-MODEL), a genome-scale metabolic model of Phenylobacterium zucineum: 6 reactions and 1 gene.

1. leucocyanidin,2-oxoglutarate:oxygen oxidoreductase, EC 1.14.20.4, 1.14.11.19
   O2 + 2-Oxoglutarate + cis-3,4-Leucopelargonidin <-> CO2 + 2 H+ + 2 H2O + Succinate + Pelargonidin  (cytosol)
   Genes: NC_011144_1_310522_309650

2. leucocyanidin,2-oxoglutarate:oxygen oxidoreductase, EC 1.14.20.4, 1.14.11.19
   O2 + 2-Oxoglutarate + Resivit <-> CO2 + 2 H+ + 2 H2O + Succinate + IdB 1027  (cytosol)
   Genes: NC_011144_1_310522_309650

3. leucocyanidin,2-oxoglutarate:oxygen oxidoreductase, EC 1.14.20.4, 1.14.11.19
   O2 + 2-Oxoglutarate + Leucodelphinidin <-> CO2 + 2 H+ + 2 H2O + Succinate + Ephdine  (cytosol)
   Genes: NC_011144_1_310522_309650

4. leucocyanidin,2-oxoglutarate:oxygen oxidoreductase, EC 1.14.20.4, 1.14.11.19
   O2 + 2-Oxoglutarate + Resivit -> CO2 + H2O + Succinate + Taxifolin  (cytosol)
   Genes: NC_011144_1_310522_309650

5. leucocyanidin,2-oxoglutarate:oxygen oxidoreductase, EC 1.14.20.4, 1.14.11.19
   O2 + 2-Oxoglutarate + cis-3,4-Leucopelargonidin -> CO2 + H2O + Succinate + Aromadendrin  (cytosol)
   Genes: NC_011144_1_310522_309650

6. leucocyanidin,2-oxoglutarate:oxygen oxidoreductase, EC 1.14.20.4, 1.14.11.19
   O2 + 2-Oxoglutarate + Resivit -> CO2 + H2O + Succinate + cis-Dihydroquercetin  (cytosol)
   Genes: NC_011144_1_310522_309650

Subsystem: anthocyanin biosynthesis (pelargonidin 3-O-glucoside)